Vitamins & Cofactor Biosynthesis in an organism or community that the file does not name
Subsystem of iFX1172 (FengxuSysbio/eciFX1172), a genome-scale metabolic model of an organism or community that the file does not name. It holds 3 reactions and 2 genes.
The model file names no subsystems; reactions are grouped by the subsystem or pathway that their identifiers have in BiGG, VMH, KEGG or MetaCyc, so a group may be only a fragment of its pathway.

1. (2S)-lactyl-2-diphospho-5'-guanosine:7,8-didemethyl-8-hydroxy-5-deazariboflavin lactylphosphotransferase (LPFPLT), EC 2.7.8.28
   7,8-Didemethyl-8-hydroxy-5-deazariboflavin + (2S)-Lactyl-2-diphospho-5'-guanosine => Coenzyme F420-0 + GMP + 2 H+  (cytoplasm)
   Genes: GA0070618_0996
   Note: Included by getModelFromHomology

2. L-glutamate:coenzyme F420-0 ligase (GDP-forming) (GF4GL_0), EC 6.3.2.31
   Coenzyme F420-0 + L-Glutamate + GTP => Coenzyme F420-1 + GDP + Phosphate  (cytoplasm)
   Genes: GA0070618_0997
   Note: Included by getModelFromHomology

3. L-glutamate:coenzyme F420-1 ligase (GDP-forming) (GF4GL_1), EC 6.3.2.34
   Coenzyme F420-1 + L-Glutamate + GTP => Coenzyme F420 + GDP + Phosphate  (cytoplasm)
   Genes: GA0070618_0997
   Note: Included by getModelFromHomology